AGORA2 Blautia nov ERR1022275: CoA synthesis
Organism: Blautia nov ERR1022275
10 reactions and 9 genes.

1. acyl-carrier protein synthase (ACPS1), EC 2.7.8.7
   apoprotein + CoA → acyl carrier protein + H+ + adenosine 3,5-bismonophosphate(4-)  (cytosol)

2. 3-methyl-2-oxobutanoate hydroxymethyltransferase (MOHMT), EC 2.1.2.11
   3-methyl-2-oxobutanoate + H2O + 5,10-Methylenetetrahydrofolate → 2-Dehydropantoate + 5,6,7,8-Tetrahydrofolate  (cytosol)

3. 2 dehydropantoate 2 reductase (DPRr), EC 1.1.1.169
   2-Dehydropantoate + H+ + NADPH ⇌ NADP+ + (R)-Pantoate  (cytosol)
   Genes: ERR1022275.contigs.RAST.CDS.289 or (ERR1022275.contigs.RAST.CDS.3388 or ERR1022275.contigs.RAST.CDS.3389 or ERR1022275.contigs.RAST.CDS.171)

4. pantothenate synthase (PANTS), EC 6.3.2.1
   beta-alanine + ATP + (R)-Pantoate → AMP + H+ + (R)-Pantothenate + Diphosphate  (cytosol)
   Genes: ERR1022275.contigs.RAST.CDS.1885

5. Pantothenate Kinase (PNTK), EC 2.7.1.33
   ATP + (R)-Pantothenate → D-4-Phosphopantothenate + ADP + H+  (cytosol)
   Genes: ERR1022275.contigs.RAST.CDS.630

6. Phosphopantothenate-Cysteine Ligase (PPNCL3), EC 6.3.2.-, 6.3.2.5
   D-4-Phosphopantothenate + ATP + L-cysteine → N-((R)-4-Phosphopantothenoyl)-L-cysteine + AMP + H+ + Diphosphate  (cytosol)
   Genes: ERR1022275.contigs.RAST.CDS.628

7. Phosphopantothenoylcysteine Decarboxylase (PPCDC), EC 4.1.1.36
   N-((R)-4-Phosphopantothenoyl)-L-cysteine + H+ → CO2 + Pantetheine 4-phosphate  (cytosol)
   Genes: ERR1022275.contigs.RAST.CDS.628 and ERR1022275.contigs.RAST.CDS.628

8. Phosphopantetheine Adenylyltransferase (Ec 2.7.7.3) (PTPAT)
   ATP + H+ + Pantetheine 4-phosphate → Dephospho-CoA + Diphosphate  (cytosol)
   Genes: ERR1022275.contigs.RAST.CDS.2378

9. Dephospho Coenzyme A Kinase (DPCOAK), EC 2.7.1.24
   ATP + Dephospho-CoA → ADP + CoA + H+  (cytosol)
   Genes: ERR1022275.contigs.RAST.CDS.2202

10. (R)-4-Phosphopantothenate:L-Cysteine Ligase Ec:6.3.2.5 (r0671)
   D-4-Phosphopantothenate + CTP + L-cysteine → N-((R)-4-Phosphopantothenoyl)-L-cysteine + CMP + H+ + Diphosphate  (cytosol)
   Genes: ERR1022275.contigs.RAST.CDS.628